Cardiolipin Biosynthesis CL(18:2(9Z,12Z)/16:1(9Z)/22:6(4Z,7Z,10Z,13Z,16Z,19Z)/16:1(9Z)) (SMP0094780, PW095801)

Organism: Rattus norvegicus
Category: Metabolic

Reactions:
1. NADH + Dihydroxyacetone phosphate + Hydrogen Ion => NAD + Glycerol 3-phosphate; catalyst: Glycerol-3-phosphate dehydrogenase [NAD(+)], cytoplasmic (Gpd1l)
2. Linoleoyl-CoA + Glycerol 3-phosphate => Coenzyme A + LPA(18:2(9Z,12Z)/0:0); catalyst: Glycerol-3-phosphate acyltransferase 2, mitochondrial (Gpat2)
3. LPA(18:2(9Z,12Z)/0:0) + Palmitoleyl-CoA => Coenzyme A + PA(18:2(9Z,12Z)/16:1(9Z)); catalyst: 1-acylglycerol-3-phosphate O-acyltransferase 1
4. Transport: PA(18:2(9Z,12Z)/16:1(9Z)) [Mitochondrial Outer Membrane] => PA(18:2(9Z,12Z)/16:1(9Z)) [Mitochondrial Inner Membrane]
5. Cytidine triphosphate + PA(18:2(9Z,12Z)/16:1(9Z)) => CDP-DG(18:2(9Z,12Z)/16:1(9Z)) + Pyrophosphate; catalyst: Phosphatidate cytidylyltransferase (Cds2); EC 2.7.7.41
6. CDP-DG(18:2(9Z,12Z)/16:1(9Z)) + Glycerol 3-phosphate => Cytidine monophosphate + PGP(18:2(9Z,12Z)/16:1(9Z)); catalyst: CDP-diacylglycerol--glycerol-3-phosphate 3-phosphatidyltransferase (Pgs1); EC 2.7.8.5
7. Water + PGP(18:2(9Z,12Z)/16:1(9Z)) => PG(18:2(9Z,12Z)/16:1(9Z)) + Phosphate; catalyst: Phosphatidylglycerophosphatase and protein-tyrosine phosphatase 1 (Ptpmt1)
8. PG(18:2(9Z,12Z)/16:1(9Z)) + CDP-DG(22:6(4Z,7Z,10Z,13Z,16Z,19Z)/16:1(9Z)) => Cytidine monophosphate + CL(18:2(9Z,12Z)/16:1(9Z)/22:6(4Z,7Z,10Z,13Z,16Z,19Z)/16:1(9Z)); catalyst: Cardiolipin synthase (CMP-forming) (Crls1)

Linked pathways:
Glycolysis via Dihydroxyacetone phosphate

Proteins:
Phosphatidate cytidylyltransferase (Cds2, G3V8W2); Phosphatidylglycerophosphatase and protein-tyrosine phosphatase 1 (Ptpmt1, G3V7B6); CDP-diacylglycerol--glycerol-3-phosphate 3-phosphatidyltransferase (Pgs1, D4A5W8); Cardiolipin synthase (CMP-forming) (Crls1, Q5U2V5); Glycerol-3-phosphate dehydrogenase [NAD(+)] (Gpd1l, D3ZAP9); Glycerol-3-phosphate acyltransferase 2, mitochondrial (Gpat2, D3ZI76); 1-acylglycerol-3-phosphate O-acyltransferase 1

Metabolites:
CDP-DG(18:2(9Z,12Z)/16:1(9Z)); CDP-DG(22:6(4Z,7Z,10Z,13Z,16Z,19Z)/16:1(9Z)); CL(18:2(9Z,12Z)/16:1(9Z)/22:6(4Z,7Z,10Z,13Z,16Z,19Z)/16:1(9Z)); Coenzyme A; Cytidine monophosphate; Cytidine triphosphate; Dihydroxyacetone phosphate; Glycerol 3-phosphate; Hydrogen Ion; LPA(18:2(9Z,12Z)/0:0); Linoleoyl-CoA; NAD; NADH; PA(18:2(9Z,12Z)/16:1(9Z)); PG(18:2(9Z,12Z)/16:1(9Z)); PGP(18:2(9Z,12Z)/16:1(9Z)); Palmitoleyl-CoA; Phosphate; Pyrophosphate; Water

Summary:
Cardiolipin (CL) is an important component of the inner mitochondrial membrane where it constitutes about 20% of the total lipid composition. It is essential for the optimal function of numerous enzymes that are involved in mitochondrial energy metabolism (Wikipedia). Cardiolipin biosynthesis occurs mainly in the mitochondria, but there also exists an alternative synthesis route for CDP-diacylglycerol that takes place in the endoplasmic reticulum. This second route may supplement this pathway. All membrane-localized enzymes are coloured dark green in the image. First, dihydroxyacetone phosphate (or glycerone phosphate) from glycolysis is used by the cytosolic enzyme glycerol-3-phosphate dehydrogenase [NAD(+)] to synthesize sn-glycerol 3-phosphate. Second, the mitochondrial outer membrane enzyme glycerol-3-phosphate acyltransferase esterifies an acyl-group to the sn-1 position of sn-glycerol 3-phosphate to form 1-acyl-sn-glycerol 3-phosphate (lysophosphatidic acid or LPA). Third, the enzyme 1-acyl-sn-glycerol-3-phosphate acyltransferase converts LPA into phosphatidic acid (PA or 1,2-diacyl-sn-glycerol 3-phosphate) by esterifying an acyl-group to the sn-2 position of the glycerol backbone. PA is then transferred to the inner mitochondrial membrane to continue cardiolipin synthesis. Fourth, magnesium-dependent phosphatidate cytidylyltransferase catalyzes the conversion of PA into CDP-diacylglycerol. Fifth, CDP-diacylglycerol--glycerol-3-phosphate 3-phosphatidyltransferase synthesizes phosphatidylglycerophosphate (PGP). Sixth, phosphatidylglycerophosphatase and protein-tyrosine phosphatase dephosphorylates PGP to form phosphatidylglycerol (PG). Last, cardiolipin synthase catalyzes the synthesis of cardiolipin by transferring a phosphatidyl group from a second CDP-diacylglycerol to PG. It requires a divalent metal cation cofactor.